Lactobacillus salivarius strain An128 (Tjmoutinho/Lactobacillus), a genome-scale metabolic model of Ligilactobacillus salivarius: subsystems with one or two reactions
The model file names no subsystems; reactions are grouped by the subsystem or pathway that their identifiers have in BiGG, VMH, KEGG or MetaCyc, so a group may be only a fragment of its pathway.

Benzoate degradation
1. (S)-3-Hydroxybutanoyl-CoA:NADP+ oxidoreductase (rxn01452_c), EC 1.1.1.157
   NADP + (S)-3-Hydroxybutyryl-CoA <-> NADPH + H+ + Acetoacetyl-CoA  (cytosol)
   Genes: 1624__SBML_DOTMSBML_DOT__peg_._273 or 1624__SBML_DOTMSBML_DOT__peg_._273

Limonene and pinene degradation
1. trans-2-Methyl-5-isopropylhexa-2,5-dienal dehydrogenase (rxn04271_c), EC 1.2.1.-
   H2O + NAD + trans-2-Methyl-5-isopropylhexa-2,5-dienal <-> NADH + 2 H+ + trans-2-Methyl-5-isopropylhexa-2,5-dienoic acid  (cytosol)
   Genes: 1624__SBML_DOTMSBML_DOT__peg_._1764
2. cis-2-Methyl-5-isopropylhexa-2,5-dienal dehydrogenase (rxn04270_c), EC 1.2.1.-
   H2O + NAD + cis-2-Methyl-5-isopropylhexa-2,5-dienal <-> NADH + 2 H+ + cis-2-Methyl-5-isopropylhexa-2,5-dienoic acid  (cytosol)
   Genes: 1624__SBML_DOTMSBML_DOT__peg_._1764

S-adenosyl-L-methionine cycle I
1. S-ribosylhomocysteine lyase (rxn05958_c), EC 4.4.1.21
   S-Ribosylhomocysteine -> Homocysteine + 4-5-dihydroxy-2-3-pentanedione  (cytosol)
   Genes: 1624__SBML_DOTMSBML_DOT__peg_._1437

glycerol-3-phosphate to cytochrome bo oxidase electron transfer
1. sn-glycerol 3-phosphate:ubiquinone-8 oxidoreductase (rxn08556_c), EC 1.1.5.3, 1.1.99.5
   Glycerol-3-phosphate + Ubiquinone-8 -> Glycerone-phosphate + Ubiquinol-8  (cytosol)
   Genes: 1624__SBML_DOTMSBML_DOT__peg_._674
2. anaerobic glycerol-3-phosphate dehydrogenase (rxn08558_c), EC 1.1.5.3, 1.1.99.5
   Glycerol-3-phosphate + 2-Demethylmenaquinone 8 -> Glycerone-phosphate + 2-Demethylmenaquinol 8  (cytosol)
   Genes: 1624__SBML_DOTMSBML_DOT__peg_._674

(aminomethyl)phosphonate degradation
1. diphosphate phosphohydrolase (rxn00001_c), EC 3.6.1.1
   H2O + PPi -> 2 Phosphate + H+  (cytosol)
   Genes: 1624__SBML_DOTMSBML_DOT__peg_._1559

beta-Alanine metabolism
1. N-Acetyl-beta-alanine amidohydrolase (rxn00658_c), EC 3.5.1.21
   H2O + N-Acetyl-beta-alanine <-> Acetate + beta-Alanine  (cytosol)
   Genes: 1624__SBML_DOTMSBML_DOT__peg_._1350
2. beta-alanyl-CoA ammonia-lyase (acryloyl-CoA-forming) (rxn02182_c), EC 4.3.1.6
   beta-Alanyl-CoA <-> NH3 + Acrylyl-CoA  (cytosol)
   Genes: 1624__SBML_DOTMSBML_DOT__peg_._1759

Phosphonate and phosphinate metabolism
1. CTP:ethanolamine-phosphate cytidylyltransferase (rxn02961_c), EC 2.7.7.14
   CTP + Ciliatine <-> PPi + H+ + CMPciliatine  (cytosol)
   Genes: 1624__SBML_DOTMSBML_DOT__peg_._527

Ascorbate and aldarate metabolism
1. galactarate hydro-lyase (5-dehydro-4-deoxy-D-glucarate-forming) (rxn03887_c), EC 4.2.1.42
   D-Mucic acid -> H2O + 5-Dehydro-4-deoxy-D-glucarate  (cytosol)
   Genes: 1624__SBML_DOTMSBML_DOT__peg_._139
2. rxn07493 (rxn07493_c), EC 2.7.7.-, 2.7.7.69
   Phosphate + H+ + GDP-L-galactose <-> GDP + L-Galactose 1-phosphate  (cytosol)
   Genes: 1624__SBML_DOTMSBML_DOT__peg_._845

Inositol phosphate metabolism
1. 1D-myo-Inositol 1-phosphate phosphohydrolase (rxn00881_c), EC 3.1.3.25
   H2O + Inositol 1-phosphate -> Phosphate + L-Inositol  (cytosol)
   Genes: 1624__SBML_DOTMSBML_DOT__peg_._791
2. 1D-myo-Inositol 4-phosphate phosphohydrolase (rxn00882_c), EC 3.1.3.25
   H2O + Inositol 4-phosphate -> Phosphate + L-Inositol  (cytosol)
   Genes: 1624__SBML_DOTMSBML_DOT__peg_._791

pyruvate fermentation to opines
1. N-(D-1-carboxyethyl)-beta-alanine:NAD+ oxidoreductase (beta-alanine-forming) (rxn00655_c), EC 1.5.1.26
   H2O + NAD + beta-Alanopine <-> NADH + Pyruvate + H+ + beta-Alanine  (cytosol)
   Genes: 1624__SBML_DOTMSBML_DOT__peg_._848

L-proline biosynthesis II (from arginine)
1. L-Citrulline N5-carbamoyldihydrolase (rxn00465_c), EC 3.5.1.20
   H2O + 2 H+ + Citrulline <-> CO2 + NH3 + Ornithine  (cytosol)
   Genes: 1624__SBML_DOTMSBML_DOT__peg_._201 or 1624__SBML_DOTMSBML_DOT__peg_._544

poly(ribitol phosphate) wall teichoic acid biosynthesis I (B. subtilis)
1. UDP-N-acetyl-D-mannosamine:N-acetyl-beta-D-glucosaminyldiphosphoundecaprenol beta-1,4-N-acetylmannosaminyltransferase (rxn03852_c), EC 2.4.1.187
   UDP-N-acetyl-D-mannosamine + Undecaprenyl diphospho N-acetyl-glucosamine <-> UDP + N-Acetyl-beta-D-mannosaminyl-1,4-N-acetyl-D- glucosaminyldiphosphoundecaprenol  (cytosol)
   Genes: 1624__SBML_DOTMSBML_DOT__peg_._1510

fructan biosynthesis
1. sucrose:sucrose 1'-beta-D-fructosyltransferase (rxn00012_c), EC 2.4.1.99
   2 Sucrose <-> D-Glucose + 1F-beta-D-Fructosylsucrose  (cytosol)
   Genes: 1624__SBML_DOTMSBML_DOT__peg_._1509

glycerol degradation I
1. glycerol transport in/out via diffusion reversible (rxn05581_c)
   Glycerol [cytosol] <-> Glycerol [extracellular]
   Genes: 1624__SBML_DOTMSBML_DOT__peg_._1800 or 1624__SBML_DOTMSBML_DOT__peg_._673 or 1624__SBML_DOTMSBML_DOT__peg_._80

citrate lyase activation
1. ATP:3'-dephospho-CoA 5-triphosphoribosyltransferase (rxn09320_c), EC 2.4.2.52, 2.7.8.25
   ATP + Dephospho-CoA <-> Adenine + 2'-(5''-triphosphoribosyl)-3'-dephospho-CoA  (cytosol)
   Genes: 1624__SBML_DOTMSBML_DOT__peg_._731

Butirosin and neomycin biosynthesis
1. FMNH2:NAD+ oxidoreductase (rxn03974_c), EC 1.5.1.-, 1.5.1.29, 1.5.1.39
   NADH + FMN + 2 H+ -> NAD + FMNH2  (cytosol)
   Genes: 1624__SBML_DOTMSBML_DOT__peg_._1385

Clavulanic acid biosynthesis
1. rxn03762 (rxn03762_c), EC 2.5.1.66
   L-Arginine + Glyceraldehyde3-phosphate <-> Phosphate + H+ + L-N2-(2-Carboxyethyl)arginine  (cytosol)
   Genes: 1624__SBML_DOTMSBML_DOT__peg_._511 or 1624__SBML_DOTMSBML_DOT__peg_._741

Riboflavin metabolism
1. ATP:riboflavin 5'-phosphotransferase (rxn00392_c), EC 2.7.1.26
   ATP + Riboflavin <-> ADP + FMN + H+  (cytosol)
   Genes: 1624__SBML_DOTMSBML_DOT__peg_._715 and 1624__SBML_DOTMSBML_DOT__peg_._715
2. ATP:FMN adenylyltransferase (rxn00122_c), EC 2.7.7.2
   ATP + FMN -> PPi + FAD  (cytosol)
   Genes: 1624__SBML_DOTMSBML_DOT__peg_._715 and 1624__SBML_DOTMSBML_DOT__peg_._715

Carbon fixation in photosynthetic organisms
1. Sedoheptulose 1,7-bisphosphate D-glyceraldehyde-3-phosphate-lyase (rxn01334_c), EC 4.1.2.-, 4.1.2.13
   Sedoheptulose 1,7-bisphosphate <-> Glycerone-phosphate + D-Erythrose4-phosphate  (cytosol)
   Genes: 1624__SBML_DOTMSBML_DOT__peg_._869
2. D-fructose-6-phosphate D-erythrose-4-phosphate-lyase (adding phosphate; acetyl-phosphate-forming) (rxn00548_c), EC 4.1.2.22
   Phosphate + D-fructose-6-phosphate -> H2O + Acetylphosphate + D-Erythrose4-phosphate  (cytosol)
   Genes: 1624__SBML_DOTMSBML_DOT__peg_._1391

Aminobenzoate degradation
1. Acylamide aminohydrolase (rxn03869_c), EC 3.5.1.4
   H2O + Benzamide -> NH3 + Benzoate  (cytosol)
   Genes: 1624__SBML_DOTMSBML_DOT__peg_._252
2. 4-Nitrophenyl phosphate phosphohydrolase (rxn02166_c), EC 3.1.3.1, 3.1.3.2, 3.1.3.41
   H2O + 4-Nitrophenyl phosphate -> Phosphate + PNP  (cytosol)
   Genes: 1624__SBML_DOTMSBML_DOT__peg_._477

acetyl-CoA fermentation to butanoate II
1. (S)-3-Hydroxybutanoyl-CoA:NADP+ oxidoreductase (rxn03861_c), EC 1.1.1.157, 1.1.1.36
   NADP + 3-Hydroxybutanoyl-CoA <-> NADPH + 2 H+ + Acetoacetyl-CoA  (cytosol)
   Genes: 1624__SBML_DOTMSBML_DOT__peg_._273

Synthesis and degradation of ketone bodies
1. acetyl-CoA:acetoacetyl-CoA C-acetyltransferase (thioester-hydrolysing, carboxymethyl-forming) (rxn01454_c), EC 2.3.3.10, 4.1.3.5
   H2O + Acetyl-CoA + Acetoacetyl-CoA -> CoA + H+ + HMG-CoA  (cytosol)
   Genes: 1624__SBML_DOTMSBML_DOT__peg_._549

Ether lipid metabolism
1. rxn07261 (rxn07261_c), EC 2.7.8.1
   CMP + 2 H+ + Plasmenylethanolamine <-> CDPethanolamine + 1-Alkenyl-2-acylglycerol  (cytosol)
   Genes: 1624__SBML_DOTMSBML_DOT__peg_._1126
2. CDPethanolamine:1-alkyl-2-acylglycerol ethanolaminephosphotransferase (rxn07100_c), EC 2.7.8.1
   CDPethanolamine + 1-Alkyl-2-acylglycerol <-> CMP + 2 H+ + 1-Alkyl-2-acylglycerophosphoethanolamine  (cytosol)
   Genes: 1624__SBML_DOTMSBML_DOT__peg_._1126

Lipoic acid metabolism
1. ATP:lipoate adenylyltransferase (rxn07584_c), EC 2.7.7.63
   ATP + Lipoate <-> PPi + Lipoyl-AMP  (cytosol)
   Genes: 1624__SBML_DOTMSBML_DOT__peg_._294

succinoglycan biosynthesis
1. UDP galactose:undecaprenyl-phosphate galactose phosphotransferase (rxn01119_c), EC 2.7.8.6
   UDP-galactose + Undecaprenylphosphate <-> UMP + alpha-D-Galactosyl-diphosphoundecaprenol  (cytosol)
   Genes: 1624__SBML_DOTMSBML_DOT__peg_._152

superpathway of chorismate metabolism
1. GTP 7,8-8,9-dihydrolase (rxn00299_c), EC 3.5.4.16
   H2O + GTP -> Formate + H+ + 7,8-Dihydroneopterin 3'-triphosphate  (cytosol)
   Genes: 1624__SBML_DOTMSBML_DOT__peg_._585
2. 1,4-dihydroxy-2-naphthoate octaprenyltransferase (rxn08333_c), EC 2.5.1.74
   1-4-Dihydroxy-2-naphthoate + Farnesylfarnesylgeraniol -> CO2 + PPi + 2-Demethylmenaquinol 8  (cytosol)

Polycyclic aromatic hydrocarbon degradation
1. rxn03921 (rxn03921_c), EC 1.2.1.-
   H2O + NAD + 1-Hydroxy-2-naphthaldehyde <-> NADH + 2 H+ + 1-Hydroxy-2-naphthoate  (cytosol)
   Genes: 1624__SBML_DOTMSBML_DOT__peg_._1764
2. 2-formylbenzoate:NAD+ oxidoreductase (rxn03915_c), EC 1.2.1.78
   H2O + NAD + o-Formylbenzoic acid <-> NADH + 2 H+ + Phthalate  (cytosol)
   Genes: 1624__SBML_DOTMSBML_DOT__peg_._1764

Lysine degradation
1. 6-Amino-2-oxohexanoate cyclation (rxn02916_c)
   2-Oxo-6-aminocaproate -> H2O + H+ + delta1-Piperideine-2-carboxylate  (cytosol)
2. N2-(D-1-carboxylethyl)-L-lysine:NADP+ oxidoreductase (L-lysine-forming) (rxn00314_c), EC 1.5.1.16
   H2O + NADP + Lysopine <-> NADPH + Pyruvate + L-Lysine + H+  (cytosol)
   Genes: 1624__SBML_DOTMSBML_DOT__peg_._1512

Chloroalkane and chloroalkene degradation
1. trans-3-Chloro-2-propene-1-ol:NAD+ oxidoreductase (rxn14054_c), EC 1.1.1.1
   NAD + trans-3-Chloro-2-propene-1-ol <-> NADH + H+ + 3-Chloroallyl aldehyde  (cytosol)
   Genes: 1624__SBML_DOTMSBML_DOT__peg_._10 or 1624__SBML_DOTMSBML_DOT__peg_._1015 or 1624__SBML_DOTMSBML_DOT__peg_._240
2. cis-3-Chloro-2-propene-1-ol:NAD+ oxidoreductase (rxn14089_c), EC 1.1.1.1
   NAD + cis-3-Chloro-2-propene-1-ol <-> NADH + H+ + cis-3-Chloroallyl aldehyde  (cytosol)
   Genes: 1624__SBML_DOTMSBML_DOT__peg_._10 or 1624__SBML_DOTMSBML_DOT__peg_._1015 or 1624__SBML_DOTMSBML_DOT__peg_._240

Flavone and flavonol biosynthesis
1. S-Adenosyl-L-methionine:5,7,4'-trihydroxyflavone 4'-O-methyltransferase (rxn02548_c), EC 2.1.1.75
   S-Adenosyl-L-methionine + Apigenin <-> S-Adenosyl-homocysteine + H+ + Acacetin  (cytosol)
   Genes: 1624__SBML_DOTMSBML_DOT__peg_._940

Butanoate metabolism
1. (R)-Acetoin racemase (rxn02115_c), EC 5.1.2.4
   ACTN <-> (S)-Acetoin  (cytosol)
   Genes: 1624__SBML_DOTMSBML_DOT__peg_._208

rubber biosynthesis
1. Farnesyl diphosphate:Isopentenyl diphosphate farnesyl cistransferase (rxn03843_c), EC 2.5.1.-
   Isopentenyldiphosphate + Farnesyldiphosphate -> PPi + H+ + trans,trans,cis-Geranylgeranyl diphosphate  (cytosol)
   Genes: 1624__SBML_DOTMSBML_DOT__peg_._703

Nitrogen metabolism
1. nitrite:NADP+ oxidoreductase (rxn00572_c), EC 1.7.1.2, 1.7.1.3
   H2O + NADP + Nitrite <-> NADPH + H+ + Nitrate  (cytosol)
   Genes: 1624__SBML_DOTMSBML_DOT__peg_._1219

sophoraflavanone G biosynthesis
1. dimethylallyl-diphosphate:leachianone-G 2''-dimethylallyltransferase (rxn14090_c), EC 2.5.1.71
   DMAPP + Leachianone G <-> PPi + H+ + Sophoraflavanone G  (cytosol)
   Genes: 1624__SBML_DOTMSBML_DOT__peg_._577

glycerol degradation V
1. Phosphoenolpyruvate:glycerone phosphotransferase (rxn00745_c), EC 2.7.1.121
   Phosphoenolpyruvate + Glycerone <-> Pyruvate + Glycerone-phosphate  (cytosol)
   Genes: 1624__SBML_DOTMSBML_DOT__peg_._79 or 1624__SBML_DOTMSBML_DOT__peg_._79 or 1624__SBML_DOTMSBML_DOT__peg_._78 or 1624__SBML_DOTMSBML_DOT__peg_._77

heterolactic fermentation
1. rxn11040 (rxn11040_c), EC 1.1.1.343, 1.1.1.44
   NAD + 6-Phospho-D-gluconate <-> NADH + CO2 + D-Ribulose5-phosphate  (cytosol)
   Genes: 1624__SBML_DOTMSBML_DOT__peg_._784

ATP biosynthesis
1. F(1)-ATPase (rxn10042_c), EC 3.6.3.14, 7.1.2.2
   ADP [cytosol] + Phosphate [cytosol] + 4 H+ [extracellular] <-> H2O [cytosol] + ATP [cytosol] + 3 H+ [cytosol]
   Genes: 1624__SBML_DOTMSBML_DOT__peg_._735 and 1624__SBML_DOTMSBML_DOT__peg_._736 and 1624__SBML_DOTMSBML_DOT__peg_._737 and 1624__SBML_DOTMSBML_DOT__peg_._738 and 1624__SBML_DOTMSBML_DOT__peg_._739

Citrate cycle (TCA cycle)
1. (S)-malate hydro-lyase (fumarate-forming) (rxn00799_c), EC 4.2.1.2
   L-Malate <-> H2O + Fumarate  (cytosol)
   Genes: 1624__SBML_DOTMSBML_DOT__peg_._472

Lipopolysaccharide biosynthesis
1. CTP:3-deoxy-D-manno-octulosonate cytidylyltransferase (rxn02405_c), EC 2.7.7.38
   CTP + KDO -> PPi + H+ + CMP-KDO  (cytosol)
   Genes: 1624__SBML_DOTMSBML_DOT__peg_._704

superpathway of methylglyoxal degradation
1. D-lactate dehydrogenase (rxn08783_c), EC 1.1.-.-, 1.1.2.4, 1.1.5.-
   D-Lactate + Ubiquinone-8 -> Pyruvate + Ubiquinol-8  (cytosol)
   Genes: 1624__SBML_DOTMSBML_DOT__peg_._1762 or 1624__SBML_DOTMSBML_DOT__peg_._225 or 1624__SBML_DOTMSBML_DOT__peg_._986

aerobic respiration I (cytochrome c)
1. dihydronicotinamide adenine dinucleotide-coenzyme Q reductase (rxn08975_c), EC 1.6.5.2, 1.6.5.3, 1.6.5.9
   NADH + H+ + Ubiquinone-8 -> NAD + Ubiquinol-8  (cytosol)
   Genes: 1624__SBML_DOTMSBML_DOT__peg_._1100 or 1624__SBML_DOTMSBML_DOT__peg_._268 or 1624__SBML_DOTMSBML_DOT__peg_._271

lactose degradation II
1. 3-Ketolactose galactohydrolase (rxn03273_c), EC 3.2.1.23
   H2O + 3-Ketolactose <-> beta-D-Glucose + 3-Keto-beta-D-galactose  (cytosol)
   Genes: 1624__SBML_DOTMSBML_DOT__peg_._641

Toluene degradation
1. (3S)-3-Hydroxyacyl-CoA:NAD+ oxidoreductase (rxn03860_c), EC 1.1.1.35
   NAD + (Hydroxymethylphenyl)succinyl-CoA <-> NADH + H+ + Benzoylsuccinyl-CoA  (cytosol)
   Genes: 1624__SBML_DOTMSBML_DOT__peg_._273

Carotenoid biosynthesis
1. violaxanthin-neoxanthin isomerase (epoxide-opening) (rxn04757_c), EC 5.3.99.9
   Violaxanthin <-> Neoxanthin  (cytosol)
   Genes: 1624__SBML_DOTMSBML_DOT__peg_._1378 or 1624__SBML_DOTMSBML_DOT__peg_._1393 or 1624__SBML_DOTMSBML_DOT__peg_._1503 or 1624__SBML_DOTMSBML_DOT__peg_._23
2. violaxanthin-neoxanthin isomerase (epoxide-opening) (rxn04760_c), EC 5.3.99.9
   9'-cis-Neoxanthin <-> 9-cis-Violaxanthin  (cytosol)
   Genes: 1624__SBML_DOTMSBML_DOT__peg_._1378 or 1624__SBML_DOTMSBML_DOT__peg_._1393 or 1624__SBML_DOTMSBML_DOT__peg_._1503 or 1624__SBML_DOTMSBML_DOT__peg_._23

Cyanoamino acid metabolism
1. (Z)-phenylacetaldehyde-oxime hydro-lyase (rxn07454_c), EC 4.99.1.7
   (Z)-Phenylacetaldehyde oxime <-> H2O + Benzyl cyanide  (cytosol)
   Genes: 1624__SBML_DOTMSBML_DOT__peg_._624

Metabolism of xenobiotics by cytochrome P450
1. Trichloroethanol:NAD+ oxidoreductase (rxn04908_c), EC 1.1.1.1
   NADH + H+ + Chloral hydrate <-> H2O + NAD + Trichloroethanol  (cytosol)
   Genes: 1624__SBML_DOTMSBML_DOT__peg_._10 or 1624__SBML_DOTMSBML_DOT__peg_._1015 or 1624__SBML_DOTMSBML_DOT__peg_._240

Glycosphingolipid biosynthesis - ganglio series
1. CMP-N-acetylneuraminate:alpha-N-acetylneuraminyl-2,3-beta-D-galactoside alpha-2,8-N-acetylneuraminyltransferase (rxn06735_c), EC 2.4.99.8
   CMP-N-acetylneuraminate + GM3 <-> CMP + H+ + GD3  (cytosol)
   Genes: 1624__SBML_DOTMSBML_DOT__peg_._559
2. D-Galactosyl-N-acetyl-D-galactosaminyl-(N-acetylneuraminyl)-D- galactosyl-D-glucosylceramide galactohydrolase (rxn11612_c), EC 3.2.1.23
   H2O + GM1 <-> Galactose + GM2  (cytosol)
   Genes: 1624__SBML_DOTMSBML_DOT__peg_._641

L-methionine salvage from L-homocysteine
1. S-methylmethionine homocysteine transmethylase (rxn08703_c), EC 2.1.1.10
   Homocysteine + S-Methyl-L-methionine <-> 2 L-Methionine + H+  (cytosol)
   Genes: 1624__SBML_DOTMSBML_DOT__peg_._34

L-lysine biosynthesis V
1. rxn04658 (rxn04658_c), EC 1.2.1.-
   NADPH + H+ + N2-Acetyl-L-aminoadipyl-delta-phosphate -> NADP + Phosphate + N2-Acetyl-L-aminoadipate semialdehyde  (cytosol)
   Genes: 1624__SBML_DOTMSBML_DOT__peg_._1764

Drug metabolism - other enzymes
1. 5-fluorouridine monophosphate:diphosphate phospho-alpha-D-ribosyl-transferase (rxn11759_c), EC 2.4.2.10
   PRPP + 5-FU <-> PPi + 5-Fluorouridine monophosphate  (cytosol)
   Genes: 1624__SBML_DOTMSBML_DOT__peg_._806
2. 5'-deoxy-5-fluorocytidine aminohydrolase (rxn11749_c), EC 3.5.4.5
   H2O + H+ + 5'-Deoxy-5-fluorocytidine <-> NH3 + Doxifluridine  (cytosol)
   Genes: 1624__SBML_DOTMSBML_DOT__peg_._556

Styrene degradation
1. AMID5 (rxn03839_c), EC 3.5.1.4
   H2O + Acrylamide -> NH3 + Acrylate  (cytosol)
   Genes: 1624__SBML_DOTMSBML_DOT__peg_._252

C5-Branched dibasic acid metabolism
1. methyloxaloacetate carboxy-lyase (2-oxobutanoate-forming) (rxn00736_c), EC 4.1.1.3
   CO2 + 2-Oxobutyrate <-> H+ + Methyloxaloacetate  (cytosol)
   Genes: 1624__SBML_DOTMSBML_DOT__peg_._823

Tyrosine metabolism
1. 4-Hydroxyphenylpyruvate:oxygen oxidoreductase (decarboxylating) (rxn00033_c), EC 1.2.3.13
   O2 + 2 p-hydroxyphenylpyruvate <-> 2 CO2 + 2 4-Hydroxyphenylacetate  (cytosol)
   Genes: 1624__SBML_DOTMSBML_DOT__peg_._1277 or 1624__SBML_DOTMSBML_DOT__peg_._426
2. 3,4-Dihydroxyphenylethyleneglycol:NAD+ oxidoreductase (rxn03333_c), EC 1.1.1.1
   NAD + 3,4-Dihydroxyphenylethyleneglycol <-> NADH + H+ + 3,4-Dihydroxymandelaldehyde  (cytosol)
   Genes: 1624__SBML_DOTMSBML_DOT__peg_._10 or 1624__SBML_DOTMSBML_DOT__peg_._1015 or 1624__SBML_DOTMSBML_DOT__peg_._240

sedoheptulose bisphosphate bypass
1. ATP:Sedoheptulose 7-phosphate 1-phosphotransferase (rxn01343_c), EC 2.7.1.11
   ATP + Sedoheptulose7-phosphate <-> ADP + H+ + Sedoheptulose 1,7-bisphosphate  (cytosol)
   Genes: 1624__SBML_DOTMSBML_DOT__peg_._1597 or (1624__SBML_DOTMSBML_DOT__peg_._540 or 1624__SBML_DOTMSBML_DOT__peg_._67)

Polyketide sugar unit biosynthesis
1. dTDP-4-amino-4,6-dideoxy-D-glucose ammonia-lyase(dTDP-3-oxo-4,6-dideoxy-D-glucose-forming) (rxn14293_c), EC 4.3.1.-
   dTDP-4-amino-4,6-dideoxy-D-glucose <-> NH3 + dTDP-3-oxo-4,6-dideoxy-D-glucose  (cytosol)
   Genes: 1624__SBML_DOTMSBML_DOT__peg_._334

pentose phosphate pathway (oxidative branch) I
1. D-glucose-6-phosphate:NADP+ 1-oxidoreductase (rxn00604_c), EC 1.1.1.363, 1.1.1.49
   NADP + D-glucose-6-phosphate <-> NADPH + H+ + 6-phospho-D-glucono-1-5-lactone  (cytosol)
   Genes: 1624__SBML_DOTMSBML_DOT__peg_._1797

2'-deoxymugineic acid phytosiderophore biosynthesis
1. S-adenosyl-L-methionine:S-adenosyl-L-methionine 3-amino-3-carboxypropyltransferase (rxn00055_c), EC 2.5.1.43
   3 S-Adenosyl-L-methionine <-> 4 H+ + 3 5-Methylthioadenosine + Nicotianamine  (cytosol)
   Genes: 1624__SBML_DOTMSBML_DOT__peg_._15

superpathway of pentose and pentitol degradation
1. D-Arabinonate hydro-lyase (rxn02172_c), EC 4.2.1.5
   D-Arabinonate <-> H2O + 2-Dehydro-3-deoxy-D-xylonate  (cytosol)
   Genes: 1624__SBML_DOTMSBML_DOT__peg_._68

L-isoleucine degradation I
1. (S)-3-methyl-2-oxopentanoate:NAD+ 2-oxidoreductase (CoA-methylbutanoylating) (rxn02269_c), EC 1.2.1.-, 1.2.1.25
   NAD + CoA + 3MOP -> NADH + CO2 + 2-Methylbutyryl-CoA  (cytosol)

superpathway of ergosterol biosynthesis I
1. Squalene synthase (rxn04147_c), EC 2.5.1.21
   NADP + 2 PPi + H+ + Supraene -> NADPH + 2 Farnesyldiphosphate  (cytosol)

enterobacterial common antigen biosynthesis
1. UDP-N-acetyl-D-glucosamine:undecaprenyl-phosphate N-acetyl-D-glucosamine phosphotransferase (rxn08040_c), EC 2.7.8.33
   UDP-N-acetylglucosamine + Undecaprenylphosphate -> UMP + Undecaprenyl diphospho N-acetyl-glucosamine  (cytosol)

L-leucine degradation I
1. 4-methyl-2-oxopentanoate:NAD+ oxidoreductase (CoA-mehtylpropanoylating) (rxn01207_c), EC 1.2.1.25
   NAD + CoA + 4MOP -> NADH + CO2 + Isovaleryl-CoA  (cytosol)